Seed170187_1_SEED_model (streppneumo/isp): Fructose and mannose metabolism
Organism: an organism or community that the file does not name
5 reactions and 6 genes.
The model file names no subsystems; reactions are grouped by the subsystem or pathway that their identifiers have in BiGG, VMH, KEGG or MetaCyc, so a group may be only a fragment of its pathway.

- L-Fucose ⇌ L-Fuculose in the cytosol. L-Fucose ketol-isomerase (EC 5.3.1.25), encoded by 0000000.0.peg.2019.
- ATP + L-Fuculose ⇌ L-Fuculose1-phosphate + ADP in the cytosol. ATP:L-fuculose 1-phosphotransferase (EC 2.7.1.51), encoded by 0000000.0.peg.2028.
- L-Fuculose1-phosphate ⇌ L-Lactaldehyde + Glycerone-phosphate in the cytosol. L-Fuculose-1-phosphate lactaldehyde-lyase (EC 4.1.2.17), encoded by 0000000.0.peg.2027.
- D-fructose-1-phosphate ⇌ D-Glyceraldehyde + Glycerone-phosphate in the cytosol. D-Fructose 1-phosphate D-glyceraldehyde-3-phosphate-lyase (EC 4.1.2.13), encoded by 0000000.0.peg.564.
- D-fructose-1-phosphate + ATP ⇌ ADP + D-fructose-1,6-bisphosphate in the cytosol. ATP:D-fructose-1-phosphate 6-phosphotransferase (EC 2.7.1.56), encoded by 0000000.0.peg.1107 or 0000000.0.peg.810.

Genes: 0000000.0.peg.2019, 0000000.0.peg.2028, 0000000.0.peg.1107, 0000000.0.peg.810, 0000000.0.peg.564, 0000000.0.peg.2027